One subsystem of Path2Models BMID000000142511, a genome-scale metabolic model of Escherichia coli (strain ATCC 9637 / CCM 2024 / DSM 1116 / NCIMB 8666 / NRRL B-766 / W): 1 reaction and 2 genes.
The model assigns no subsystems; reactions are grouped by the KEGG pathway of their KEGG reaction, so a group may be only a fragment of its pathway. Arrows are two-way because the pipeline did not curate directions.

reaction | equation | compartment | EC | gene rule | PMID
sedoheptulose-7-phosphate:D-glyceraldehyde-3-phosphate glycolaldehydetransferase | sedoheptulose 7-phosphate(2-) + 1-deoxy-1-imino-D-erythrose 4-phosphate <-> 3-amino-3-deoxy-D-fructose 6-phosphate + D-ribose 5-phosphate | intracellular | 2.2.1.-, 2.2.1.1 | WFL_13145 or WFL_15595 | -

Subsystem: Biosynthesis of ansamycins